Path2Models BMID000000140929: Benzoate degradation
Organism: Desulfotomaculum reducens (strain MI-1)
8 reactions and 22 genes.
The model assigns no subsystems; reactions are grouped by the KEGG pathway of their KEGG reaction, so a group may be only a fragment of its pathway. Arrows are two-way because the pipeline did not curate directions.

- CoA + acetoacetyl-CoA(4-) <-> 2 acetyl-CoA(4-) in the intracellular. Acetyl-CoA:acetyl-CoA C-acetyltransferase (EC 2.3.1.16, 2.3.1.9), encoded by Dred_0400 or Dred_1491 or Dred_1784 or Dred_1892. KEGG R00238.
- CoA + 3-oxoadipyl-CoA(5-) <-> acetyl-CoA(4-) + succinyl-CoA(5-) in the intracellular. Succinyl-CoA:acetyl-CoA C-acyltransferase (EC 2.3.1.-, 2.3.1.16, 2.3.1.174), encoded by Dred_0348. KEGG R00829.
- H(+) + NADH(2-) + acetyl-CoA(4-) <-> CoA + acetaldehyde + NAD(+) in the intracellular. acetaldehyde:NAD+ oxidoreductase (CoA-acetylating) (EC 1.2.1.10), encoded by Dred_1305 or Dred_1495 or Dred_3266 or MetaCyc_GHP6_1358_MONOMER or MetaCyc_GHP6_3355_MONOMER or MetaCyc_GHP6_3369_MONOMER. KEGG R00228.
- 2-Hydroxymuconate semialdehyde + H2O + NAD(+) <-> H(+) + NADH(2-) + (3E)-2-oxohex-3-enedioate in the intracellular. 2-Hydroxymuconate semialdehyde:NAD+ 6-oxidoreductase (EC 1.2.1.-, 1.2.1.32, 1.2.1.85), encoded by MetaCyc_GHP6_1786_MONOMER. KEGG R02762.
- H(+) + (3E)-2-oxohex-3-enedioate <-> CO(2) + 2-Hydroxy-2,4-pentadienoate in the intracellular. 4-Oxalocrotonate carboxy-lyase (EC 4.1.1.77), no gene assigned. KEGG R02602.
- H(+) + trans-glutaconyl-CoA <-> CO(2) + crotonoyl-CoA(4-) in the intracellular. Glutaconyl-1-CoA carboxy-lyase (EC 1.3.8.6, 4.1.1.70), no gene assigned. KEGG R03028.
- H2O + crotonoyl-CoA(4-) <-> (S)-3-hydroxybutanoyl-CoA(4-) in the intracellular. (S)-3-Hydroxybutanoyl-CoA hydro-lyase (EC 4.2.1.-, 4.2.1.116, 4.2.1.17, 4.2.1.55), encoded by Dred_0401 or Dred_1781 or MetaCyc_GHP6_431_MONOMER or MetaCyc_GHP6_1545_MONOMER or MetaCyc_GHP6_1827_MONOMER or MetaCyc_GHP6_1836_MONOMER. KEGG R03026.
- H(+) + acetoacetyl-CoA(4-) + NADPH <-> (S)-3-hydroxybutanoyl-CoA(4-) + NADP(+) in the intracellular. (S)-3-Hydroxybutanoyl-CoA:NADP+ oxidoreductase (EC 1.1.1.157, 1.1.1.35), encoded by Dred_1493 or Dred_1780 or Dred_1890 or Dred_0347. KEGG R01976.

Genes: Dred_0400, Dred_1491, Dred_1784, Dred_1892, Dred_1493, Dred_1780, Dred_1890, Dred_0347, Dred_0348, Dred_1305, Dred_1495, Dred_3266, MetaCyc_GHP6_1358_MONOMER, MetaCyc_GHP6_3355_MONOMER, MetaCyc_GHP6_3369_MONOMER, Dred_0401, Dred_1781, MetaCyc_GHP6_431_MONOMER, MetaCyc_GHP6_1545_MONOMER, MetaCyc_GHP6_1827_MONOMER, MetaCyc_GHP6_1836_MONOMER, MetaCyc_GHP6_1786_MONOMER